One subsystem of allOutput (diCenzo-GC/S_meliloti_pSymA_swapping), a genome-scale metabolic model of an organism or community that the file does not name: 6 reactions and 11 genes.
The model file names no subsystems; reactions are grouped by the subsystem or pathway that their identifiers have in BiGG, VMH, KEGG or MetaCyc, so a group may be only a fragment of its pathway.

- 2 H2O + ATP + 5-Oxoproline => H+ + Phosphate + ADP + L-Glutamate in the cytosol. 5-Oxoproline amidohydrolase (ATP-hydrolysing) (EC 3.5.2.9), encoded by Annotated_BL225C.CDS.13350.
- GSH + H2O <=> L-Glutamate + Cys-Gly in the cytosol. glutathione hydralase (periplasmic) (EC 2.3.2.2, 3.4.19.13), encoded by Annotated_BL225C.CDS.13445.
- ATP + L-Glutamate + L-Cysteine => H+ + Phosphate + ADP + gamma-Glutamylcysteine in the cytosol. L-Glutamate:L-cysteine gamma-ligase (ADP-forming) (EC 6.3.2.2), encoded by Annotated_BL225C.CDS.7528.
- ATP + Glycine + gamma-Glutamylcysteine => GSH + H+ + Phosphate + ADP in the cytosol. gamma-L-Glutamyl-L-cysteine:glycine ligase (ADP-forming) (EC 6.3.2.3), encoded by Annotated_BL225C.CDS.10579.
- NADP + 2 GSH <=> NADPH + Oxidized glutathione + H+ in the cytosol. glutathione:NADP+ oxidoreductase (EC 1.6.4.2, 1.8.1.7), encoded by Annotated_BL225C.CDS.8739.
- H2O + Cys-Gly <=> L-Cysteine + Glycine in the cytosol. membrane alanyl aminopeptidase (EC 3.4.11.1, 3.4.11.2, 3.4.11.23), encoded by Annotated_BL225C.CDS.10393 or Annotated_BL225C.CDS.11821 or Annotated_BL225C.CDS.7789 or (Annotated_BL225C.CDS.12275 or Annotated_BL225C.CDS.8614) or Annotated_BL225C.CDS.7920.

Subsystem: Glutathione metabolism